# Carbon fixation pathways in prokaryotes - Candidatus Saccharibacteria bacterium GW2011_GWC2_44_17
KEGG pathway sbag00720
Organism: Candidatus Saccharibacteria bacterium GW2011_GWC2_44_17 (Prokaryotes > Bacteria > Bacteria incertae sedis > unclassified Saccharibacteria)
Projected from a reference pathway through KEGG orthologs, so not all of it need apply to this organism.
Only part of this genome's gene assignments is listed here.
Class: Metabolism > Energy metabolism

## Reactions
  Succinate => Succinyl-CoA. ATP + Succinate + CoA <=> ADP + Orthophosphate + Succinyl-CoA (R00405, EC 6.2.1.5). Catalysed by succinyl-CoA synthetase alpha subunit: sucD (UW38_C0001G0738); succinyl-CoA synthetase beta subunit: sucC (UW38_C0001G0737).
